phosphatidylcholine biosynthesis I in an organism or community that the file does not name
Subsystem of Clostridium_sp_M62 (aitorres2/Analysis-of-Metabolic-Interactions-in-a-Synthetic-Consortium-Including-Butyrogenic-Gut-Microbes), a genome-scale metabolic model of an organism or community that the file does not name. It holds 7 reactions and 2 genes.

1. ATP:choline phosphotransferase, EC 2.7.1.32
   ATP + Choline → H+ + ADP + Phosphocholine  (cytosol)
   Genes: contig_36_109523_111052

2. CTP:choline-phosphate cytidylyltransferase, EC 2.7.7.15
   CTP + Phosphocholine ⇌ PPi + CDPcholine  (cytosol)
   Genes: contig_35_73012_72314

3. CDP-choline:1,2-diacyl-sn-glycerol cholinephosphotransferase, EC 2.7.8.2, 2.7.8.16
   CDPcholine + 1,2-Diacyl-sn-glycerol → H+ + CMP + Lecithin  (cytosol)

4. CDP-choline:1-alkyl-2-acetylglycerol cholinephosphotransferase, EC 2.7.8.2, 2.7.8.16
   CDPcholine + 1-Alkyl-2-acetyl-sn-glycerol ⇌ H+ + CMP + 2-Acetyl-1-alkyl-sn-glycero-3-phosphocholine  (cytosol)

5. rxn07266, EC 2.7.8.2, 2.7.8.16
   CDPcholine + 1-Alkyl-2-acylglycerol ⇌ H+ + CMP + 1-Radyl-2-acyl-sn-glycero-3-phosphocholine  (cytosol)

6. CTP:choline-phosphate cytidylyltransferase, EC 2.7.7.15
   CTP + 2-Trimethylaminoethylphosphonate ⇌ PPi + CMP-2-trimethylaminoethylphosphonate  (cytosol)
   Genes: contig_35_73012_72314

7. CMP-N-trimethyl-2-aminoethylphosphonate:1,2-diacylglycerol cholinephosphotransferase, EC 2.7.8.2, 2.7.8.16
   CMP-2-trimethylaminoethylphosphonate + 1,2-Diacyl-sn-glycerol ⇌ H+ + CMP + Diacylglyceryl-2-trimethylaminoethylphosphonate  (cytosol)

Genes: contig_36_109523_111052, contig_35_73012_72314